Lipoic acid metabolism in Bacteroides thetaiotaomicron (strain ATCC 29148 / DSM 2079 / NCTC 10582 / E50 / VPI-5482)
Subsystem of Path2Models BMID000000141726, a genome-scale metabolic model of Bacteroides thetaiotaomicron (strain ATCC 29148 / DSM 2079 / NCTC 10582 / E50 / VPI-5482). It holds 6 reactions and 4 genes.
The model assigns no subsystems; reactions are grouped by the KEGG pathway of their KEGG reaction, so a group may be only a fragment of its pathway. Arrows are two-way because the pipeline did not curate directions.

reaction | equation | compartment | EC | gene rule | PMID
MNXR60509_i: R07771 | AMP + a [lipoyl-carrier protein] N6-lipoyl-L-lysine <-> lipoyl-AMP(1-) + apoprotein | intracellular | 2.7.7.63 | BT_0310 | -
MNXR8719_i: ATP:lipoate adenylyltransferase | H(+) + lipoate + ATP <-> diphosphate(3-) + lipoyl-AMP(1-) | intracellular | 2.7.7.63 | BT_0310 or MetaCyc_GJXV_311_MONOMER | -
MNXR60508_i: lipoyl-[acp]:protein N6-lipoyltransferase | holo-[acyl-carrier protein] + a [lipoyl-carrier protein] N6-lipoyl-L-lysine <-> Lipoyl-[acp] + apoprotein | intracellular | 2.3.1.181 | BT_1089 | -
MNXR60507_i: octanoyl-[acp]:sulfur sulfurtransferase | 2 5'-deoxyadenosine + 2 L-methionine zwitterion + Lipoyl-[acp] <-> 2 S-adenosyl-L-methionine + 2 a sulfur acceptor + octanoyl-[acyl-carrier protein] | intracellular | 2.8.1.8 | BT_4192 | -
MNXR60506_i: protein N6-(octanoyl)lysine:sulfur sulfurtransferase | 2 5'-deoxyadenosine + 2 L-methionine zwitterion + a [lipoyl-carrier protein] N6-lipoyl-L-lysine <-> 2 S-adenosyl-L-methionine + Protein N6-(octanoyl)lysine + 2 a sulfur acceptor | intracellular | 2.8.1.8 | BT_4192 | -
MNXR48828_i: octanoyl-[acp]:protein N6-octanoyltransferase | apoprotein + octanoyl-[acyl-carrier protein] <-> Protein N6-(octanoyl)lysine + holo-[acyl-carrier protein] | intracellular | 2.3.1.181 | BT_1089 | -

Genes: BT_4192, BT_1089, BT_0310, MetaCyc_GJXV_311_MONOMER